BbovisT2Bo (maureencarey/paradigm): N-Glycan biosynthesis
Organism: an organism or community that the file does not name
11 reactions and 6 genes.
The model file names no subsystems; reactions are grouped by the subsystem or pathway that their identifiers have in BiGG, VMH, KEGG or MetaCyc, so a group may be only a fragment of its pathway.

1. Trans,trans,cis-geranylgeranyl diphosphate synthase (FT), EC 2.5.1.-
   Farnesyl diphosphate + Isopentenyl diphosphate => Diphosphate + Trans,trans,cis-Geranylgeranyl diphosphate  (cytosol)
   Genes: BBOV_IV002310-t26_1-p1

2. Dolichyl-diphosphooligosaccharide-protein glycotransferase (DOLASNT)
   Asn X Ser FSLASH Thr l + PP-Dol(-a1)GlcNAc(4-b1)GlcNAc(4-b1)Man[(6-a1)Man[(6-a1)Man(2-a1)Man](3-a1)Man(2-a1)Man](3-a1)Man(2-a1)Man(2-a1)Man(3-a1)Glc(3-a1)Glc(2-a1)Glc => Asn(-b1)GlcNAc(4-b1)GlcNAc(4-b1)Man[(6-a1)Man[(6-a1)Man(2-a1)Man](3-a1)Man(2-a1)Man](3-a1)Man(2-a1)Man(2-a1)Man(3-a1)Glc(3-a1)Glc(2-a1)Glc + Dolichyl diphosphate + 3 H+  (cytosol)
   Genes: BBOV_II000220-t26_1-p1

3. Alpha-1,3-mannosyltransferase (doldpglcnacglcnacmanman) (G13MT)
   PP-Dol(-a1)GlcNAc(4-b1)GlcNAc(4-b1)Man + GDP-D-mannose => PP-Dol(-a1)GlcNAc(4-b1)GlcNAc(4-b1)Man(3-a1)Man + GDP + H+  (cytosol)
   Genes: BBOV_II000550-t26_1-p1

4. Alpha-1,6-mannosyltransferase (doldpglcnacglcnacman(man)man) (G16MT)
   PP-Dol(-a1)GlcNAc(4-b1)GlcNAc(4-b1)Man(3-a1)Man + GDP-D-mannose => PP-Dol(-a1)GlcNAc(4-b1)GlcNAc(4-b1)Man[(6-a1)Man](3-a1)Man + GDP + H+  (cytosol)
   Genes: BBOV_II000550-t26_1-p1

5. Alpha-1,2-mannosyltransferase (doldpglcnacglcnacman(man)manman) (G12MT1)
   PP-Dol(-a1)GlcNAc(4-b1)GlcNAc(4-b1)Man[(6-a1)Man](3-a1)Man + GDP-D-mannose => PP-Dol(-a1)GlcNAc(4-b1)GlcNAc(4-b1)Man[(6-a1)Man](3-a1)Man(2-a1)Man + GDP + H+  (cytosol)
   Genes: BBOV_II000550-t26_1-p1

6. Alpha-1,2-mannosyltransferase (doldpglcnacglcnacman(man)manmanman) (G12MT2)
   PP-Dol(-a1)GlcNAc(4-b1)GlcNAc(4-b1)Man[(6-a1)Man](3-a1)Man(2-a1)Man + GDP-D-mannose => PP-Dol(-a1)GlcNAc(4-b1)GlcNAc(4-b1)Man[(6-a1)Man](3-a1)Man(2-a1)Man(2-a1)Man + GDP + H+  (cytosol)
   Genes: BBOV_II000550-t26_1-p1

7. Alpha-1,2-mannosyltransferase (doldpglcnacglcnacman(man(manman)manman)manmanman) (G12MT4)
   PP-Dol(-a1)GlcNAc(4-b1)GlcNAc(4-b1)Man[(6-a1)Man[(6-a1)Man](3-a1)Man(2-a1)Man](3-a1)Man(2-a1)Man(2-a1)Man + Dolichyl phosphate D mannose => PP-Dol(-a1)GlcNAc(4-b1)GlcNAc(4-b1)Man[(6-a1)Man[(6-a1)Man(2-a1)Man](3-a1)Man(2-a1)Man](3-a1)Man(2-a1)Man(2-a1)Man + Dolichol phosphate C15H27O4P + H+  (cytosol)
   Genes: BBOV_II000550-t26_1-p1

8. UDP-GlcNAc:dolichyl-phosphate N-acetylglucosaminephosphotransferase (GLCNACPT)
   Dolichol phosphate C15H27O4P + 2 H+ + UDP-N-acetyl-D-glucosamine => PP-Dol(-a1)GlcNAc + UMP  (cytosol)
   Genes: BBOV_IV000950-t26_1-p1

9. UDP-GlcNAc:dolichyl-pyrophosphoryl-GlcNAc GlcNAc transferase (GLCNACT)
   PP-Dol(-a1)GlcNAc + UDP-N-acetyl-D-glucosamine => PP-Dol(-a1)GlcNAc(4-b1)GlcNAc + H+ + UDP  (cytosol)
   Genes: BBOV_II005640-t26_1-p1

10. Dolichyl-phosphate beta-D-mannosyltransferase (DOLPMT)
   Dolichol phosphate C15H27O4P + GDP-D-mannose => Dolichyl phosphate D mannose + GDP  (cytosol)
   Genes: BBOV_III011210-t26_1-p1

11. Alpha-1,2-mannosyltransferase (doldpglcnacglcnacman(manmanman)manmanman) (G12MT3)
   PP-Dol(-a1)GlcNAc(4-b1)GlcNAc(4-b1)Man[(6-a1)Man(3-a1)Man](3-a1)Man(2-a1)Man(2-a1)Man + Dolichyl phosphate D mannose => PP-Dol(-a1)GlcNAc(4-b1)GlcNAc(4-b1)Man[(6-a1)Man(3-a1)Man(2-a1)Man](3-a1)Man(2-a1)Man(2-a1)Man + Dolichol phosphate C15H27O4P + H+  (cytosol)
   Genes: BBOV_II000550-t26_1-p1

Genes: BBOV_IV002310-t26_1-p1, BBOV_II000550-t26_1-p1, BBOV_IV000950-t26_1-p1, BBOV_II005640-t26_1-p1, BBOV_II000220-t26_1-p1, BBOV_III011210-t26_1-p1